Glutamate metabolism in Escherichia coli P0302308 14
Subsystem of AGORA2 Escherichia coli P0302308 14, a genome-scale metabolic model of Escherichia coli P0302308 14, version 2.01. It holds 11 reactions and 19 genes.

1. glutamate racemase (GLUR), EC 5.1.1.3
   D-Glutamate ⇌ L-glutamate  (cytosol)
   Genes: 1116162.3.4382.peg
   MetaNetX MNXR31606

2. 4-aminobutyrate transaminase (ABTAr), EC 2.6.1.19
   4-Aminobutanoate + 2-Oxoglutarate ⇌ L-glutamate + Succinic semialdehyde  (cytosol)
   Genes: ECP030230814_RS14700 or ECP030230814_RS07805
   MetaNetX MNXR30569

3. L-Alanine Transaminase (ALATA_L), EC 2.6.1.2
   2-Oxoglutarate + L-alanine ⇌ L-glutamate + Pyruvate  (cytosol)
   Genes: 1116162.3.2518.peg
   Rhea 19456; KEGG R00258; MetaNetX MNXR95698

4. Glutamine Synthetase (GLNS), EC 6.3.1.2
   ATP + L-glutamate + Ammonium → ADP + L-glutamine + H+ + phosphate  (cytosol)
   Genes: 1116162.3.4277_18.peg
   Rhea 16172; KEGG R00253; MetaNetX MNXR100024

5. glutaminase (GLUN), EC 1.4.1.13, 1.4.7.1, 3.5.1.2, 3.5.1.38, 4.3.3.6, 6.3.4.2, 6.3.5.2, 6.3.5.4, 6.3.5.5
   L-glutamine + H2O → L-glutamate + Ammonium  (cytosol)
   Genes: 1116162.3.1746.peg or 1116162.3.562.peg
   Rhea 15892; KEGG R00256; MetaNetX MNXR100030

6. Glutamate Decarboxylase (GLUDC), EC 4.1.1.15
   L-glutamate + H+ → 4-Aminobutanoate + CO2  (cytosol)
   Genes: ECP030230814_RS08675 or ECP030230814_RS08670 or ECP030230814_RS19625
   Rhea 17788; KEGG R00261; MetaNetX MNXR95942

7. glutamate dehydrogenase (NADP) (GLUDy), EC 1.4.1.4
   L-glutamate + H2O + NADP+ ⇌ 2-Oxoglutarate + H+ + NADPH + Ammonium  (cytosol)
   Genes: 1116162.3.1967_8.peg
   MetaNetX MNXR82980

8. L-Glutamate:NADP+ oxidoreductase (transaminating) (GLUOX), EC 1.4.1.13
   2 L-glutamate + NADP+ ⇌ 2-Oxoglutarate + L-glutamine + H+ + NADPH  (cytosol)
   Genes: ECP030230814_RS18010 and (ECP030230814_RS14525 or ECP030230814_RS18015)
   MetaNetX MNXR31609

9. glutamate synthase (NADH2) (GLUSx), EC 1.4.1.13
   2-Oxoglutarate + L-glutamine + H+ + NADH → 2 L-glutamate + NAD+  (cytosol)
   Genes: 1116162.3.2720_2.peg or 1116162.3.3174_2.peg or 1116162.3.3598_1.peg or 1116162.3.3599_2.peg
   MetaNetX MNXR31608

10. 1-pyrroline-5-carboxylate dehydrogenase (P5CD), EC 1.5.1.12
   1-Pyrroline-5-carboxylate + 2 H2O + NAD+ → L-glutamate + H+ + NADH  (cytosol)
   Genes: ECP030230814_RS06345
   MetaNetX MNXR69619

11. 1-pyrroline-5-carboxylate dehydrogenase (PUTA3), EC 1.5.1.12
   L-Glutamate 5-semialdehyde + H2O + NAD+ → L-glutamate + 2 H+ + NADH  (cytosol)
   Genes: ECP030230814_RS06345
   MetaNetX MNXR32297

Genes: ECP030230814_RS14700, ECP030230814_RS07805, 1116162.3.2518.peg, 1116162.3.4277_18.peg, ECP030230814_RS08675, ECP030230814_RS08670, ECP030230814_RS19625, 1116162.3.1967_8.peg, 1116162.3.1746.peg, 1116162.3.562.peg, ECP030230814_RS18010, ECP030230814_RS14525, ECP030230814_RS18015, 1116162.3.4382.peg, 1116162.3.2720_2.peg, 1116162.3.3174_2.peg, 1116162.3.3598_1.peg, 1116162.3.3599_2.peg, ECP030230814_RS06345